One subsystem of Genome-scale model of Yarrowia lipolytica (edkerk/YarrowiaLipolytica-GEM), a genome-scale metabolic model of an organism or community that the file does not name: 30 reactions.

reaction | equation | compartment | EC | gene rule | PMID
Aminoacetone:oxygen oxidoreductase(deaminating)(flavin-containing) | H2O + oxygen + aminoacetone => ammonium + hydrogen peroxide + methylglyoxal | cytoplasm | 1.4.3.4 | - | -
aspartate kinase | ATP + L-aspartate => ADP + 4-phospho-L-aspartate | cytoplasm | 2.7.2.4 | - | -
aspartate-semialdehyde dehydrogenase | H+ + NADPH + 4-phospho-L-aspartate => phosphate + NADP(+) + L-aspartate 4-semialdehyde | cytoplasm | 1.2.1.11 | - | -
homoserine dehydrogenase (NADP) | H+ + NADPH + L-aspartate 4-semialdehyde => NADP(+) + L-homoserine | cytoplasm | 1.1.1.3 | - | -
L-allo-threonine dehydrogenase | NADP(+) + L-allothreonine <=> H+ + NADPH + L-2-amino-3-oxobutanoate | cytoplasm | - | - | -
glycine C-acetyltransferase | coenzyme A + L-2-amino-3-oxobutanoate => acetyl-CoA + L-glycine | cytoplasm | 2.3.1.29 | - | -
glycine hydroxymethyltransferase | L-serine + THF <=> H2O + 5,10-methylenetetrahydrofolate + L-glycine | cytoplasm | 2.1.2.1 | - | -
L-Serine:glyoxylate aminotransferase | glyoxylate + L-serine <=> L-glycine + hydroxypyruvate | cytoplasm | 2.6.1.45 | - | -
L-Serine:pyruvate aminotransferase | pyruvate + L-serine <=> L-alanine + hydroxypyruvate | cytoplasm | 2.6.1.51 | - | -
L-serine dehydrogenase | NADP(+) + L-serine => H+ + NADPH + L-alpha-formylglycine | cytoplasm | 1.1.1.276 | - | -
homoserine kinase | ATP + L-homoserine => H+ + ADP + O-phospho-L-homoserine | cytoplasm | 2.7.1.39 | - | -
threonine synthase | H2O + O-phospho-L-homoserine => phosphate + L-threonine | cytoplasm | 4.2.3.1 | - | -
L-threonine deaminase | L-threonine => ammonium + 2-oxobutanoate | cytoplasm | 4.3.1.19 | - | -
threonine aldolase | L-threonine => acetaldehyde + L-glycine | cytoplasm | 4.1.2.5 | - | -
glycine hydroxymethyltransferase | THF + L-serine => H2O + 5,10-methylenetetrahydrofolate + L-glycine | mitochondrion | 2.1.2.1 | - | -
glycine-cleavage complex (lipoamide) | H+ + L-glycine + lipoamide => carbon dioxide + S(8)-aminomethyldihydrolipoamide | mitochondrion | - | - | -
glycine-cleavage system (lipoamide) | THF + S(8)-aminomethyldihydrolipoamide => 5,10-methylenetetrahydrofolate + ammonium + dihydrolipoamide | mitochondrion | - | - | -
glycine-cleavage complex (lipoamide) | NAD + dihydrolipoamide => H+ + NADH + lipoamide | mitochondrion | - | - | -
glycine-cleavage complex (lipoylprotein) | H+ + L-glycine + lipoylprotein => carbon dioxide + S(8)-aminomethyldihydrolipoylprotein | mitochondrion | 1.4.4.2 | - | -
glycine-cleavage complex (lipoylprotein) | H+ + THF + S(8)-aminomethyldihydrolipoylprotein => 5,10-methylenetetrahydrofolate + ammonium + dihydrolipoylprotein | mitochondrion | 2.1.2.10 | - | -
glycine-cleavage complex (lipoylprotein) | NAD + dihydrolipoylprotein => H+ + NADH + lipoylprotein | mitochondrion | 1.8.1.4 | - | -
L-allo-threonine aldolase | L-allothreonine => acetaldehyde + L-glycine | cytoplasm | 4.1.2.5 | - | -
L-threonine deaminase | L-threonine => 2-oxobutanoate + ammonium | mitochondrion | 4.3.1.19 | - | -
phosphoglycerate dehydrogenase | NAD + 3-phosphoglycerate => H+ + NADH + 3-phospho-hydroxypyruvate | cytoplasm | 1.1.1.95 | - | -
phosphoserine transaminase | L-glutamate + 3-phospho-hydroxypyruvate => 2-oxoglutarate + 3-phospho-serine | cytoplasm | 2.6.1.52 | - | -
phosphoserine phosphatase (L-serine) | H2O + 3-phospho-serine => phosphate + L-serine | cytoplasm | 3.1.3.3 | - | -
cystathionine beta-synthase | L-homocysteine + L-serine => H2O + L-cystathionine | cytoplasm | 4.2.1.22 | - | -
cystathionine g-lyase | H2O + L-cystathionine => ammonium + 2-oxobutanoate + L-cysteine | cytoplasm | 4.4.1.1 | - | -
L-serine deaminase | L-serine => pyruvate + ammonium | cytoplasm | 4.3.1.19 | - | -
serine racemase | L-serine <=> D-serine | cytoplasm | 5.1.1.18 | - | -

Subsystem: Glycine, serine and threonine metabolism